Reactions with no subsystem in an organism or community that the file does not name (part 39 of 50)
Subsystem of ViNE_precursor (diCenzo-GC/ViNE_Reconstruction), a genome-scale metabolic model of an organism or community that the file does not name. It holds 8748 reactions and 7012 genes.

- 2 NoduleIII_PROTON [C] + NoduleIII_MG+2 [H] ⇌ 2 NoduleIII_PROTON [H] + NoduleIII_MG+2 [C]. THC MG+2, no gene assigned.
- 0.25 NoduleIII_ATP [C] + NoduleIII_MG+2 [C] → 0.25 NoduleIII_PROTON [C] + 0.25 NoduleIII_Pi [C] + 0.25 NoduleIII_ADP [C] + BacteroidIII_cpd00254 [extracellular space]. EXCT for MNXM653, no gene assigned.
- BacteroidIII_cpd00254 [cytosol] ⇌ BacteroidIII_cpd00254 [extracellular space]. Mg (magnesium) transport via diffusion, encoded by BacteroidIII_smc00874 or BacteroidIII_smc00399 or BacteroidIII_smc01261.
- 0.25 NoduleIII_ATP [C] + BacteroidIII_cpd00254 [extracellular space] → 0.25 NoduleIII_PROTON [C] + 0.25 NoduleIII_Pi [C] + 0.25 NoduleIII_ADP [C] + NoduleIII_MG+2 [C]. EXCT rev MNXM653, no gene assigned.
- NoduleIII_PROTON [H] + NoduleIII_CPD-479 [H] ⇌ NoduleIII_PROTON [C] + NoduleIII_CPD-479 [C]. THC MTOB, no gene assigned.
- NoduleIII_CPD-479 + NoduleIII_L-ALPHA-ALANINE → NoduleIII_PYRUVATE + NoduleIII_MET in the C. Instance of Methionine transaminase, encoded by NoduleIII_MtrunA17Chr4g0049241 or NoduleIII_MtrunA17Chr4g0049231.
- 0.25 NoduleIII_ATP [C] + NoduleIII_MET [C] → 0.25 NoduleIII_PROTON [C] + 0.25 NoduleIII_Pi [C] + 0.25 NoduleIII_ADP [C] + NoduleIII_MET [H]. THC MET_2, no gene assigned.
- 2 NoduleIII_S-ADENOSYLMETHIONINE + NoduleIII_COPROPORPHYRINOGEN_III ⇌ 2 NoduleIII_CARBON-DIOXIDE + 2 NoduleIII_MET + NoduleIII_PROTOPORPHYRINOGEN + 2 NoduleIII_CH33ADO in the H. coproporphyrinogen dehydrogenase, encoded by NoduleIII_MtrunA17Chr5g0448441.
- NoduleIII_WATER + NoduleIII_Oxidized-flavodoxins + NoduleIII_CARBON-MONOXIDE ⇌ NoduleIII_CARBON-DIOXIDE + NoduleIII_Reduced-flavodoxins in the H. carbon-monoxide dehydrogenase (acceptor), no gene assigned.
- NoduleIII_CO-A + NoduleIII_NAD + NoduleIII_PYRUVATE ⇌ NoduleIII_CARBON-DIOXIDE + NoduleIII_NADH + NoduleIII_ACETYL-COA in the H. PYRUVDEH-RXN, encoded by NoduleIII_MtrunA17Chr7g0276281 or NoduleIII_MtrunA17Chr7g0216531 or NoduleIII_MtrunA17Chr8g0345911 or NoduleIII_MtrunA17Chr3g0116801.
- NoduleIII_GLYCOLLATE + NoduleIII_NAD ⇌ NoduleIII_PROTON + NoduleIII_GLYOX + NoduleIII_NADH in the H. glyoxylate reductase, encoded by NoduleIII_MtrunA17Chr2g0331641 or NoduleIII_MtrunA17Chr4g0004711 or NoduleIII_MtrunA17Chr4g0004721 or NoduleIII_MtrunA17Chr7g0246361 or NoduleIII_MtrunA17Chr4g0004681.
- NoduleIII_GLYCOLLATE + NoduleIII_NADP ⇌ NoduleIII_PROTON + NoduleIII_GLYOX + NoduleIII_NADPH in the H. glyoxylate reductase (NADP+), encoded by NoduleIII_MtrunA17Chr4g0004721 or NoduleIII_MtrunA17Chr8g0351111 or NoduleIII_MtrunA17Chr7g0246361 or NoduleIII_MtrunA17Chr2g0331641 or NoduleIII_MtrunA17Chr4g0004681 or NoduleIII_MtrunA17Chr8g0351141 or NoduleIII_MtrunA17Chr1g0210971.
- NoduleIII_NADP + NoduleIII_NADH ⇌ NoduleIII_NAD + NoduleIII_NADPH in the H. NADP NAD, no gene assigned.
- NoduleIII_PROTON + NoduleIII_NADPH + NoduleIII_Quinones ⇌ NoduleIII_NADP + NoduleIII_Reduced-Quinones in the H. NAD(P)H dehydrogenase (quinone), encoded by NoduleIII_MtrunA17Chr3g0084161 or NoduleIII_MtrunA17Chr1g0195541 or NoduleIII_MtrunA17Chr3g0130441 or NoduleIII_MtrunA17Chr3g0130451 or NoduleIII_MtrunA17Chr3g0130461 or NoduleIII_MtrunA17Chr2g0281301 or NoduleIII_MtrunA17CPg0493341 or NoduleIII_MtrunA17Chr3g0084201 or NoduleIII_MtrunA17Chr3g0143171 or NoduleIII_MtrunA17Chr5g0425791 or NoduleIII_MtrunA17CPg0492431 or NoduleIII_MtrunA17Chr3R0289460 or NoduleIII_MtrunA17Chr3g0131851 or NoduleIII_MtrunA17Chr3g0082411 or NoduleIII_MtrunA17Chr8g0353131 or NoduleIII_MtrunA17Chr7R0042170 or NoduleIII_MtrunA17Chr7g0222101 or NoduleIII_MtrunA17Chr3g0126861 or NoduleIII_MtrunA17Chr2g0281281 or NoduleIII_MtrunA17Chr1g0153231 or NoduleIII_MtrunA17Chr3g0084221 or NoduleIII_MtrunA17Chr7g0245851 or NoduleIII_MtrunA17CPg0492271.
- NoduleIII_FORMATE + NoduleIII_NADP → NoduleIII_CARBON-DIOXIDE + NoduleIII_NADPH in the H. formate dehydrogenase (NADP+), encoded by NoduleIII_MtrunA17Chr6g0450821 or NoduleIII_MtrunA17Chr6g0450811.
- 3 NoduleIII_NADP + NoduleIII_PHYTYL-PYROPHOSPHATE ⇌ 3 NoduleIII_PROTON + 3 NoduleIII_NADPH + NoduleIII_GERANYLGERANYL-PP in the H. geranylgeranyl diphosphate reductase, encoded by NoduleIII_MtrunA17Chr5g0440511.
- NoduleIII_MAL + NoduleIII_NADP ⇌ NoduleIII_PROTON + NoduleIII_OXALACETIC_ACID + NoduleIII_NADPH in the H. malate dehydrogenase [NAD(P)+], encoded by NoduleIII_MtrunA17Chr1g0167651 or NoduleIII_MtrunA17Chr1g0187751 or NoduleIII_MtrunA17Chr1g0197371 or NoduleIII_MtrunA17Chr4g0049321 or NoduleIII_MtrunA17Chr8g0360501 or NoduleIII_MtrunA17Chr2R0100000.
- NoduleIII_PROTON + NoduleIII_NADPH + NoduleIII_PLASTOQUINONE ⇌ NoduleIII_NADP + NoduleIII_PLASTOQUINOL-1 in the H. NAD(P)H dehydrogenase (plastoquinone), encoded by NoduleIII_MtrunA17Chr7g0232021.
- NoduleIII_CHOLINE + NoduleIII_NADP ⇌ NoduleIII_PROTON + NoduleIII_NADPH + NoduleIII_BETAINE_ALDEHYDE in the H. choline monooxygenase (NADP), encoded by NoduleIII_MtrunA17Chr4g0071591.
- NoduleIII_GLYCERATE + NoduleIII_NADP ⇌ NoduleIII_PROTON + NoduleIII_NADPH + NoduleIII_OH-PYR in the H. hydroxypyruvate reductase (NADP+), encoded by NoduleIII_MtrunA17Chr8g0351111 or NoduleIII_MtrunA17Chr8g0351141 or NoduleIII_MtrunA17Chr1g0210971.
- 2 NoduleIII_PROTON [H] + NoduleIII_NICOTINATE_NUCLEOTIDE [H] ⇌ 2 NoduleIII_PROTON [C] + NoduleIII_NICOTINATE_NUCLEOTIDE [C]. THC NICOTINATE NUCLEOTIDE, no gene assigned.
- NoduleIII_PROTON [H] + NoduleIII_NITRITE [H] ⇌ NoduleIII_PROTON [C] + NoduleIII_NITRITE [C]. THC NITRITE, no gene assigned.
- 0.25 NoduleIII_ATP [C] + NoduleIII_NITRITE [C] → 0.25 NoduleIII_PROTON [C] + 0.25 NoduleIII_Pi [C] + 0.25 NoduleIII_ADP [C] + BacteroidIII_cpd00075 [extracellular space]. EXCT for MNXM107, no gene assigned.
- BacteroidIII_cpd00067 [compartment p] + BacteroidIII_cpd00075 [extracellular space] → BacteroidIII_cpd00067 [cytosol] + BacteroidIII_cpd00075 [cytosol]. Nitrite transport via proton symport, encoded by BacteroidIII_smb20436.
- 0.25 NoduleIII_ATP [C] + BacteroidIII_cpd00075 [extracellular space] → 0.25 NoduleIII_PROTON [C] + 0.25 NoduleIII_Pi [C] + 0.25 NoduleIII_ADP [C] + NoduleIII_NITRITE [C]. EXCT rev MNXM107, no gene assigned.
- NoduleIII_PROTON [H] + NoduleIII_OLEATE-CPD [H] ⇌ NoduleIII_PROTON [C] + NoduleIII_OLEATE-CPD [C]. THC OLEATE-CPD, no gene assigned.
- NoduleIII_PROTON [H] + NoduleIII_OROTATE [H] ⇌ NoduleIII_PROTON [C] + NoduleIII_OROTATE [C]. THC OROTATE, no gene assigned.
- NoduleIII_PROTON [H] + NoduleIII_P-AMINO-BENZOATE [H] ⇌ NoduleIII_PROTON [C] + NoduleIII_P-AMINO-BENZOATE [C]. THC P-AMINO-BENZOATE, no gene assigned.
- NoduleIII_PROTON [M] + NoduleIII_P-AMINO-BENZOATE [M] ⇌ NoduleIII_PROTON [C] + NoduleIII_P-AMINO-BENZOATE [C]. TMC P-AMINO-BENZOATE, no gene assigned.
- NoduleIII_PROTON [H] + NoduleIII_PALMITATE [H] ⇌ NoduleIII_PROTON [C] + NoduleIII_PALMITATE [C]. THC PALMITATE, no gene assigned.
- NoduleIII_PROTON [compartment X] + NoduleIII_PALMITATE [compartment X] ⇌ NoduleIII_PROTON [C] + NoduleIII_PALMITATE [C]. TXC PALMITATE, no gene assigned.
- 4 NoduleIII_PROTON [H] + NoduleIII_PAPS [H] ⇌ 4 NoduleIII_PROTON [C] + NoduleIII_PAPS [C]. THC PAPS, no gene assigned.
- NoduleIII_Pi [C] + NoduleIII_PROTON [H] + NoduleIII_PHOSPHO-ENOL-PYRUVATE [H] ⇌ NoduleIII_PROTON [C] + NoduleIII_Pi [H] + NoduleIII_PHOSPHO-ENOL-PYRUVATE [C]. THC PEP Pi, no gene assigned.
- NoduleIII_PROTON [H] + NoduleIII_PYRUVATE [H] ⇌ NoduleIII_PROTON [C] + NoduleIII_PYRUVATE [C]. THC PYRUVATE, no gene assigned.
- 2 NoduleIII_PROTON [H] + NoduleIII_Pi [H] ⇌ 2 NoduleIII_PROTON [C] + NoduleIII_Pi [C]. THC Pi H+, no gene assigned.
- NoduleIII_PROTON [H] + NoduleIII_RIBOFLAVIN [H] ⇌ NoduleIII_PROTON [C] + NoduleIII_RIBOFLAVIN [C]. THC RIBOFLAVIN, no gene assigned.
- NoduleIII_PROTON [C] + NoduleIII_ADENOSYL-HOMO-CYS [C] + NoduleIII_S-ADENOSYLMETHIONINE [H] ⇌ NoduleIII_S-ADENOSYLMETHIONINE [C] + NoduleIII_PROTON [H] + NoduleIII_ADENOSYL-HOMO-CYS [H]. THC SAM SHAC, no gene assigned.
- 2 NoduleIII_PROTON [H] + NoduleIII_SULFATE [H] ⇌ 2 NoduleIII_PROTON [C] + NoduleIII_SULFATE [C]. THC SO4, no gene assigned.
- NoduleIII_PROTON [H] + NoduleIII_STEARIC_ACID [H] ⇌ NoduleIII_PROTON [C] + NoduleIII_STEARIC_ACID [C]. THC STEARIC ACID, no gene assigned.
- 2 NoduleIII_PROTON [H] + NoduleIII_THF [H] ⇌ 2 NoduleIII_PROTON [C] + NoduleIII_THF [C]. THC THF, no gene assigned.
- NoduleIII_PROTON [C] + NoduleIII_THIAMINE [H] ⇌ NoduleIII_PROTON [H] + NoduleIII_THIAMINE [C]. THC THIAMINE, no gene assigned.
- 4 NoduleIII_PROTON [H] + NoduleIII_UTP [H] ⇌ 4 NoduleIII_PROTON [C] + NoduleIII_UTP [C]. THC UTP, no gene assigned.
- NoduleIII_PROTON [M] + NoduleIII_ASCORBATE [M] + NoduleIII_CPD-330 [C] ⇌ NoduleIII_PROTON [C] + NoduleIII_ASCORBATE [C] + NoduleIII_CPD-330 [M]. TMC ASCORBATE CPD-330, no gene assigned.
- NoduleIII_ASCORBATE + NoduleIII_HYDROGEN-PEROXIDE → 2 NoduleIII_WATER + NoduleIII_L-DEHYDRO-ASCORBATE in the C. L-ascorbate peroxidase, encoded by NoduleIII_MtrunA17Chr5g0405731 or NoduleIII_MtrunA17Chr4g0030171.
- NoduleIII_WATER + NoduleIII_Charged-CYS-tRNAs → NoduleIII_PROTON + NoduleIII_CYS-tRNAs in the C. CYSCons tx, no gene assigned.
- NoduleIII_PROTON [C] + NoduleIII_CIS-ACONITATE [C] + NoduleIII_MAL [M] ⇌ NoduleIII_MAL [C] + NoduleIII_PROTON [M] + NoduleIII_CIS-ACONITATE [M]. TMC MAL ACONITATE, no gene assigned.
- NoduleIII_CIS-ACONITATE [C] + NoduleIII_CIT [M] ⇌ NoduleIII_CIS-ACONITATE [M] + NoduleIII_CIT [C]. TMC CIT ACONITATE, no gene assigned.
- NoduleIII_CIS-ACONITATE [C] + NoduleIII_THREO-DS-ISO-CITRATE [M] ⇌ NoduleIII_CIS-ACONITATE [M] + NoduleIII_THREO-DS-ISO-CITRATE [C]. TMC ISOCITRATE ACONITATE, no gene assigned.
- NoduleIII_PROTON [C] + NoduleIII_CIS-ACONITATE [C] + NoduleIII_OXALACETIC_ACID [M] ⇌ NoduleIII_OXALACETIC_ACID [C] + NoduleIII_PROTON [M] + NoduleIII_CIS-ACONITATE [M]. TMC OAA ACONITATE, no gene assigned.
- NoduleIII_PROTON [C] + NoduleIII_CIS-ACONITATE [C] + NoduleIII_SUC [M] ⇌ NoduleIII_PROTON [M] + NoduleIII_CIS-ACONITATE [M] + NoduleIII_SUC [C]. TMC SUC ACONITATE, no gene assigned.
- NoduleIII_PROTON [C] + NoduleIII_CIT [C] + NoduleIII_MAL [M] ⇌ NoduleIII_MAL [C] + NoduleIII_PROTON [M] + NoduleIII_CIT [M]. TMC MAL CIT, no gene assigned.
- NoduleIII_CIT [M] + NoduleIII_THREO-DS-ISO-CITRATE [C] ⇌ NoduleIII_CIT [C] + NoduleIII_THREO-DS-ISO-CITRATE [M]. TMC CIT ISOCITRATE, no gene assigned.
- NoduleIII_PROTON [C] + NoduleIII_CIT [C] + NoduleIII_OXALACETIC_ACID [M] ⇌ NoduleIII_OXALACETIC_ACID [C] + NoduleIII_PROTON [M] + NoduleIII_CIT [M]. TMC OAA CIT, no gene assigned.
- NoduleIII_PROTON [C] + NoduleIII_CIT [C] + NoduleIII_SUC [M] ⇌ NoduleIII_PROTON [M] + NoduleIII_CIT [M] + NoduleIII_SUC [C]. TMC SUC CIT, no gene assigned.
- NoduleIII_PROTON [C] + NoduleIII_THREO-DS-ISO-CITRATE [C] + NoduleIII_MAL [M] ⇌ NoduleIII_MAL [C] + NoduleIII_PROTON [M] + NoduleIII_THREO-DS-ISO-CITRATE [M]. TMC MAL ISOCITRATE, no gene assigned.
- NoduleIII_MAL [C] + NoduleIII_OXALACETIC_ACID [H] ⇌ NoduleIII_MAL [H] + NoduleIII_OXALACETIC_ACID [C]. THC OAA MAL, no gene assigned.
- NoduleIII_PROTON [C] + NoduleIII_THREO-DS-ISO-CITRATE [C] + NoduleIII_OXALACETIC_ACID [M] ⇌ NoduleIII_OXALACETIC_ACID [C] + NoduleIII_PROTON [M] + NoduleIII_THREO-DS-ISO-CITRATE [M]. TMC OAA ISOCITRATE, no gene assigned.
- NoduleIII_MAL [C] + NoduleIII_OXALACETIC_ACID [M] ⇌ NoduleIII_OXALACETIC_ACID [C] + NoduleIII_MAL [M]. TMC OAA MAL, no gene assigned.
- NoduleIII_SULFATE [C] + NoduleIII_MAL [M] ⇌ NoduleIII_MAL [C] + NoduleIII_SULFATE [M]. TMC MAL SO4, no gene assigned.
- NoduleIII_MAL [M] + NoduleIII_SUC [C] ⇌ NoduleIII_MAL [C] + NoduleIII_SUC [M]. TMC MAL SUC, no gene assigned.
- 2 NoduleIII_PROTON [compartment X] + NoduleIII_MAL [compartment X] ⇌ 2 NoduleIII_PROTON [C] + NoduleIII_MAL [C]. TXC MAL, no gene assigned.
- NoduleIII_NADP + NoduleIII_MAL ⇌ NoduleIII_PROTON + NoduleIII_NADPH + NoduleIII_OXALACETIC_ACID in the C. malate dehydrogenase [NAD(P)+], encoded by NoduleIII_MtrunA17Chr1g0167651 or NoduleIII_MtrunA17Chr1g0187751 or NoduleIII_MtrunA17Chr1g0197371 or NoduleIII_MtrunA17Chr2R0100000 or NoduleIII_MtrunA17Chr8g0334691.
- NoduleIII_PROTON + NoduleIII_NADPH + NoduleIII_PLASTOQUINONE ⇌ NoduleIII_NADP + NoduleIII_PLASTOQUINOL-1 in the C. NAD(P)H dehydrogenase (plastoquinone), encoded by NoduleIII_MtrunA17Chr7g0232021.
- NoduleIII_NADP + NoduleIII_CPD-9905 ⇌ NoduleIII_PROTON + NoduleIII_NADPH + NoduleIII_CPD-7092 in the C. momilactone-A synthase, encoded by NoduleIII_MtrunA17Chr7g0270441 or NoduleIII_MtrunA17Chr7R0314100 or NoduleIII_MtrunA17Chr7g0270461 or NoduleIII_MtrunA17Chr7g0270471.
- NoduleIII_NAD + NoduleIII_CPD-9905 ⇌ NoduleIII_PROTON + NoduleIII_NADH + NoduleIII_CPD-7092 in the C. momilactone-A synthase, encoded by NoduleIII_MtrunA17Chr7g0270441 or NoduleIII_MtrunA17Chr7R0314100 or NoduleIII_MtrunA17Chr7g0270461 or NoduleIII_MtrunA17Chr7g0270471.
- NoduleIII_NAD + NoduleIII_MANNITOL ⇌ NoduleIII_PROTON + NoduleIII_NADH + NoduleIII_BETA-D-FRUCTOSE in the C. mannitol 2-dehydrogenase, encoded by NoduleIII_MtrunA17Chr5g0411841.
- NoduleIII_ATP + NoduleIII_BETA-D-FRUCTOSE → NoduleIII_PROTON + NoduleIII_ADP + NoduleIII_FRUCTOSE-6P in the C. fructokinase, encoded by NoduleIII_MtrunA17Chr1R0193770 or NoduleIII_MtrunA17Chr1g0183661 or NoduleIII_MtrunA17Chr1g0183241 or NoduleIII_MtrunA17Chr8g0340741 or NoduleIII_MtrunA17Chr4g0033641 or NoduleIII_MtrunA17Chr1g0156571 or NoduleIII_MtrunA17Chr2g0329451 or NoduleIII_MtrunA17Chr7g0246411 or NoduleIII_MtrunA17Chr7g0246421 or NoduleIII_MtrunA17Chr1g0171921 or NoduleIII_MtrunA17Chr6g0474301 or NoduleIII_MtrunA17Chr6g0474331 or NoduleIII_MtrunA17Chr1g0177321 or NoduleIII_MtrunA17Chr1g0204101 or NoduleIII_MtrunA17Chr6g0487071 or NoduleIII_MtrunA17Chr6g0487061.
- NoduleIII_ALPHA-GLC-6-P ⇌ NoduleIII_FRUCTOSE-6P in the C. RXN-6182, encoded by NoduleIII_MtrunA17Chr6g0452201.
- NoduleIII_PROTON [M] + NoduleIII_PYRUVATE [M] ⇌ NoduleIII_PROTON [C] + NoduleIII_PYRUVATE [C]. TMC PYRUVATE H+, no gene assigned.
- 2 NoduleIII_PROTON [M] + NoduleIII_Pi [M] ⇌ 2 NoduleIII_PROTON [C] + NoduleIII_Pi [C]. TMC Pi H+, no gene assigned.
- NoduleIII_PROTON [C] + NoduleIII_THREO-DS-ISO-CITRATE [C] + NoduleIII_SUC [M] ⇌ NoduleIII_PROTON [M] + NoduleIII_THREO-DS-ISO-CITRATE [M] + NoduleIII_SUC [C]. TMC SUC ISOCITRATE, no gene assigned.
- 2 NoduleIII_PROTON [M] + NoduleIII_THF [M] ⇌ 2 NoduleIII_PROTON [C] + NoduleIII_THF [C]. TMC THF, no gene assigned.
- 3 NoduleIII_PROTON [compartment X] + NoduleIII_CIT [compartment X] ⇌ 3 NoduleIII_PROTON [C] + NoduleIII_CIT [C]. TXC CIT, no gene assigned.
- 0.25 NoduleIII_ATP [C] + NoduleIII_CIT [C] → 0.25 NoduleIII_PROTON [C] + 0.25 NoduleIII_Pi [C] + 0.25 NoduleIII_ADP [C] + NoduleIII_CIT [V]. TVC CIT_1, no gene assigned.
- 0.25 NoduleIII_ATP [C] + NoduleIII_CIT [V] → 0.25 NoduleIII_PROTON [C] + 0.25 NoduleIII_Pi [C] + 0.25 NoduleIII_ADP [C] + NoduleIII_CIT [C]. TVC CIT_2, no gene assigned.
- 0.25 NoduleIII_ATP [C] + NoduleIII_CIT [C] → 0.25 NoduleIII_PROTON [C] + 0.25 NoduleIII_Pi [C] + 0.25 NoduleIII_ADP [C] + BacteroidIII_cpd00137 [extracellular space]. EXCT for MNXM131, no gene assigned.
- 0.25 NoduleIII_ATP [C] + BacteroidIII_cpd00137 [extracellular space] → 0.25 NoduleIII_PROTON [C] + 0.25 NoduleIII_Pi [C] + 0.25 NoduleIII_ADP [C] + NoduleIII_CIT [C]. EXCT rev MNXM131, no gene assigned.
- 0.25 NoduleIII_ATP + NoduleIII_CIT → 0.25 NoduleIII_PROTON + 0.25 NoduleIII_Pi + 0.25 NoduleIII_ADP in the C. NoduleIII_TCE_CIT, no gene assigned.
- NoduleIII_PROTON [compartment X] + NoduleIII_INDOLE_ACETATE_AUXIN [compartment X] ⇌ NoduleIII_PROTON [C] + NoduleIII_INDOLE_ACETATE_AUXIN [C]. TXC INDOLE ACETATE AUXIN, no gene assigned.
- 2 NoduleIII_PROTON [compartment X] + NoduleIII_OXALACETIC_ACID [compartment X] ⇌ 2 NoduleIII_PROTON [C] + NoduleIII_OXALACETIC_ACID [C]. TXC OAA, no gene assigned.
- NoduleIII_Pi [C] + NoduleIII_OXALACETIC_ACID [M] ⇌ NoduleIII_OXALACETIC_ACID [C] + NoduleIII_Pi [M]. TMC OAA Pi, no gene assigned.
- NoduleIII_SULFATE [C] + NoduleIII_OXALACETIC_ACID [M] ⇌ NoduleIII_OXALACETIC_ACID [C] + NoduleIII_SULFATE [M]. TMC OAA SO4, no gene assigned.
- NoduleIII_OXALACETIC_ACID [M] + NoduleIII_SUC [C] ⇌ NoduleIII_OXALACETIC_ACID [C] + NoduleIII_SUC [M]. TMC OAA SUC, no gene assigned.
- NoduleIII_GTP + NoduleIII_OXALACETIC_ACID → NoduleIII_CARBON-DIOXIDE + NoduleIII_PHOSPHO-ENOL-PYRUVATE + NoduleIII_GDP in the C. phosphoenolpyruvate carboxykinase (GTP), encoded by NoduleIII_MtrunA17Chr1g0148101 or NoduleIII_MtrunA17Chr7g0238121 or NoduleIII_MtrunA17Chr3g0141011 or NoduleIII_MtrunA17Chr2g0315891 or NoduleIII_MtrunA17Chr8g0366821 or NoduleIII_MtrunA17Chr4g0041131 or NoduleIII_MtrunA17Chr1g0198921 or NoduleIII_MtrunA17Chr8g0360571 or NoduleIII_MtrunA17Chr0c01g0489521 or NoduleIII_MtrunA17Chr2g0325821 or NoduleIII_MtrunA17Chr5g0411471.
- NoduleIII_Pi [C] + NoduleIII_SUC [M] ⇌ NoduleIII_SUC [C] + NoduleIII_Pi [M]. TMC SUC Pi, no gene assigned.
- NoduleIII_SULFATE [C] + NoduleIII_SUC [M] ⇌ NoduleIII_SUC [C] + NoduleIII_SULFATE [M]. TMC SUC SO4, no gene assigned.
- 2 NoduleIII_PROTON [compartment X] + NoduleIII_SUC [compartment X] ⇌ 2 NoduleIII_PROTON [C] + NoduleIII_SUC [C]. TXC SUC, no gene assigned.
- 2 NoduleIII_PROTON [compartment X] + NoduleIII_SO3 [compartment X] ⇌ 2 NoduleIII_PROTON [C] + NoduleIII_SO3 [C]. TXC SO3, no gene assigned.
- 2 NoduleIII_PROTON [compartment X] + NoduleIII_SULFATE [compartment X] ⇌ 2 NoduleIII_PROTON [C] + NoduleIII_SULFATE [C]. TXC SO4, no gene assigned.
- 3 NoduleIII_PROTON [compartment X] + NoduleIII_THREO-DS-ISO-CITRATE [compartment X] ⇌ 3 NoduleIII_PROTON [C] + NoduleIII_THREO-DS-ISO-CITRATE [C]. TXC THREO-DS-ISO-CITRATE, no gene assigned.
- NoduleIII_PROTON + NoduleIII_NADH + NoduleIII_NITRATE → NoduleIII_WATER + NoduleIII_NAD + NoduleIII_NITRITE in the C. nitrate reductase (NADH), no gene assigned.
- NoduleIII_PROTON + NoduleIII_NADH + NoduleIII_Quinones ⇌ NoduleIII_NAD + NoduleIII_Reduced-Quinones in the C. NAD(P)H dehydrogenase (quinone), encoded by NoduleIII_MtrunA17Chr3g0084161 or NoduleIII_MtrunA17Chr1g0195541 or NoduleIII_MtrunA17Chr3g0130441 or NoduleIII_MtrunA17Chr3g0130451 or NoduleIII_MtrunA17Chr3g0130461 or NoduleIII_MtrunA17Chr2g0281301 or NoduleIII_MtrunA17Chr3g0084201 or NoduleIII_MtrunA17Chr3g0143171 or NoduleIII_MtrunA17Chr5g0425791 or NoduleIII_MtrunA17Chr3R0289460 or NoduleIII_MtrunA17Chr3g0131851 or NoduleIII_MtrunA17Chr3g0082411 or NoduleIII_MtrunA17Chr8g0353131 or NoduleIII_MtrunA17Chr3g0126861 or NoduleIII_MtrunA17Chr2g0281281 or NoduleIII_MtrunA17Chr1g0153231 or NoduleIII_MtrunA17Chr3g0084221 or NoduleIII_MtrunA17Chr7g0245851.
- NoduleIII_NAD + NoduleIII_RIBITOL ⇌ NoduleIII_PROTON + NoduleIII_NADH + NoduleIII_D-RIBULOSE in the C. ribitol 2-dehydrogenase, encoded by NoduleIII_MtrunA17Chr1g0191751.
- NoduleIII_RIBOSE ⇌ NoduleIII_D-RIBULOSE in the C. ribose isomerase, no gene assigned.
- NoduleIII_PROTON + NoduleIII_NADH + NoduleIII_PLASTOQUINONE ⇌ NoduleIII_NAD + NoduleIII_PLASTOQUINOL-1 in the C. NAD(P)H dehydrogenase (plastoquinone), encoded by NoduleIII_MtrunA17Chr7g0232021.
- NoduleIII_NAD + NoduleIII_CPD-2961 → NoduleIII_CARBON-DIOXIDE + NoduleIII_NADH + NoduleIII_RIBULOSE-5P in the C. RXN-3341, no gene assigned.
- NoduleIII_PROTON + NoduleIII_NADH + 0.5 NoduleIII_OXYGEN-MOLECULE → NoduleIII_WATER + NoduleIII_NAD in the C. DEHOG, no gene assigned. Closed in the default model.
- NoduleIII_WATER + NoduleIII_Charged-GLN-tRNAs → NoduleIII_PROTON + NoduleIII_GLN-tRNAs in the C. GLNCons tx, no gene assigned.
- NoduleIII_NADP + NoduleIII_GLYCERATE ⇌ NoduleIII_PROTON + NoduleIII_NADPH + NoduleIII_OH-PYR in the C. hydroxypyruvate reductase (NADP+), encoded by NoduleIII_MtrunA17Chr8g0351111 or NoduleIII_MtrunA17Chr8g0351141.
- NoduleIII_PROTON + NoduleIII_NADPH + NoduleIII_FAD ⇌ NoduleIII_NADP + NoduleIII_FADH2 in the C. RXNDLN-22, encoded by NoduleIII_MtrunA17Chr3g0132841 or NoduleIII_MtrunA17Chr7g0264101 or NoduleIII_MtrunA17Chr4g0072351.
- NoduleIII_S-ADENOSYLMETHIONINE + NoduleIII_CPD2GG-5224 ⇌ NoduleIII_PROTON + NoduleIII_ADENOSYL-HOMO-CYS + NoduleIII_CPD-7026 in the C. RXN2GG-5233, no gene assigned.
- NoduleIII_S-ADENOSYLMETHIONINE + NoduleIII_CPD-6997 ⇌ NoduleIII_PROTON + NoduleIII_ADENOSYL-HOMO-CYS + NoduleIII_CPD2GG-5223 in the C. RXNDLN-32, encoded by NoduleIII_MtrunA17Chr4g0046341.
- NoduleIII_CPD2GG-5223 ⇌ NoduleIII_WATER + NoduleIII_CPD2GG-5224 in the C. RXN2GG-5230, encoded by NoduleIII_MtrunA17Chr5g0394211 or NoduleIII_MtrunA17Chr1g0205871.
- NoduleIII_WATER + NoduleIII_Charged-GLT-tRNAs → NoduleIII_PROTON + NoduleIII_GLT-tRNAs in the C. GLTCons tx, no gene assigned.
- 0.75 NoduleIII_PROTON [C] + 0.25 NoduleIII_ATP [C] → 0.25 NoduleIII_Pi [C] + 0.25 NoduleIII_ADP [C] + NoduleIII_PROTON [G]. TCG PROTON_1, no gene assigned.
- 0.25 NoduleIII_ATP [C] + NoduleIII_PROTON [G] → 1.25 NoduleIII_PROTON [C] + 0.25 NoduleIII_Pi [C] + 0.25 NoduleIII_ADP [C]. TCG PROTON_2, no gene assigned.
- 0.75 NoduleIII_PROTON [C] + 0.25 NoduleIII_ATP [C] → 0.25 NoduleIII_Pi [C] + 0.25 NoduleIII_ADP [C] + BacteroidIII_cpd00067 [extracellular space]. EXCT for MNXM01, no gene assigned.
- 0.25 NoduleIII_ATP [C] + BacteroidIII_cpd00067 [extracellular space] → 1.25 NoduleIII_PROTON [C] + 0.25 NoduleIII_Pi [C] + 0.25 NoduleIII_ADP [C]. EXCT rev MNXM01, no gene assigned.
- 0.75 NoduleIII_PROTON + 0.25 NoduleIII_ATP → 0.25 NoduleIII_Pi + 0.25 NoduleIII_ADP in the C. NoduleIII_TCE_PROTON, no gene assigned.
- NoduleIII_Pi [C] + NoduleIII_XYLULOSE-5-PHOSPHATE [H] ⇌ NoduleIII_Pi [H] + NoduleIII_XYLULOSE-5-PHOSPHATE [C]. THC X5P Pi, no gene assigned.
- NoduleIII_WATER + NoduleIII_3-5-ADP ⇌ NoduleIII_Pi + NoduleIII_AMP in the H. 3′(2′),5′-bisphosphate nucleotidase, encoded by NoduleIII_MtrunA17Chr8g0360681.
- NoduleIII_ATP + NoduleIII_CO-A + NoduleIII_PALMITATE ⇌ NoduleIII_AMP + NoduleIII_PALMITYL-COA + NoduleIII_PPI in the H. RXN-9623, encoded by NoduleIII_MtrunA17Chr1g0194371 or NoduleIII_MtrunA17Chr1g0205711 or NoduleIII_MtrunA17Chr1g0187391.
- NoduleIII_GLYCEROL-3P + NoduleIII_PALMITYL-COA ⇌ NoduleIII_CO-A + NoduleIII_1-PALMITOYLGLYCEROL-3-PHOSPHATE in the H. RXNDLN-4, no gene assigned.
- NoduleIII_PALMITYL-COA + NoduleIII_1-PALMITOYLGLYCEROL-3-PHOSPHATE ⇌ NoduleIII_CO-A + NoduleIII_CPD0-1422 in the H. RXNDLN-5, no gene assigned.
- NoduleIII_WATER + NoduleIII_FARNESYL-PP + NoduleIII_PROTOHEME ⇌ NoduleIII_PPI + NoduleIII_HEME_O in the H. heme o biosynthesis, no gene assigned.
- 2 NoduleIII_PROTON [H] + NoduleIII_HEME_O [H] → 2 NoduleIII_PROTON [C]. NoduleIII_THE_HEME_O, no gene assigned.
- NoduleIII_WATER + NoduleIII_PPI → NoduleIII_PROTON + 2 NoduleIII_Pi in the H. inorganic diphosphatase, encoded by NoduleIII_MtrunA17Chr2g0280151 or NoduleIII_MtrunA17Chr5g0404551 or NoduleIII_MtrunA17Chr4g0064741.
- NoduleIII_PROTON + NoduleIII_NADH + NoduleIII_Oxidized-flavodoxins ⇌ NoduleIII_NAD + NoduleIII_Reduced-flavodoxins in the H. NADH dehydrogenase, encoded by NoduleIII_MtrunA17Chr6g0470231 or NoduleIII_MtrunA17Chr4g0025661 or NoduleIII_MtrunA17Chr8g0337221.
- NoduleIII_PROTON + NoduleIII_NADH + NoduleIII_Quinones ⇌ NoduleIII_NAD + NoduleIII_Reduced-Quinones in the H. NAD(P)H dehydrogenase (quinone), encoded by NoduleIII_MtrunA17Chr3g0084161 or NoduleIII_MtrunA17Chr1g0195541 or NoduleIII_MtrunA17Chr3g0130441 or NoduleIII_MtrunA17Chr3g0130451 or NoduleIII_MtrunA17Chr3g0130461 or NoduleIII_MtrunA17Chr2g0281301 or NoduleIII_MtrunA17CPg0493341 or NoduleIII_MtrunA17Chr3g0084201 or NoduleIII_MtrunA17Chr3g0143171 or NoduleIII_MtrunA17Chr5g0425791 or NoduleIII_MtrunA17CPg0492431 or NoduleIII_MtrunA17Chr3R0289460 or NoduleIII_MtrunA17Chr3g0131851 or NoduleIII_MtrunA17Chr3g0082411 or NoduleIII_MtrunA17Chr8g0353131 or NoduleIII_MtrunA17Chr7R0042170 or NoduleIII_MtrunA17Chr7g0222101 or NoduleIII_MtrunA17Chr3g0126861 or NoduleIII_MtrunA17Chr2g0281281 or NoduleIII_MtrunA17Chr1g0153231 or NoduleIII_MtrunA17Chr3g0084221 or NoduleIII_MtrunA17Chr7g0245851 or NoduleIII_MtrunA17CPg0492271.
- 2 NoduleIII_WATER + NoduleIII_NAD + NoduleIII_L-DELTA1-PYRROLINE_5-CARBOXYLATE ⇌ NoduleIII_PROTON + NoduleIII_GLT + NoduleIII_NADH in the H. 1-pyrroline-5-carboxylate dehydrogenase, no gene assigned.
- NoduleIII_PROTON + NoduleIII_NADH + NoduleIII_PLASTOQUINONE ⇌ NoduleIII_NAD + NoduleIII_PLASTOQUINOL-1 in the H. NAD(P)H dehydrogenase (plastoquinone), encoded by NoduleIII_MtrunA17Chr7g0232021.
- NoduleIII_NAD + NoduleIII_CPD-2961 → NoduleIII_CARBON-DIOXIDE + NoduleIII_NADH + NoduleIII_RIBULOSE-5P in the H. RXN-3341, no gene assigned.
- NoduleIII_WATER + 2 NoduleIII_NAD + NoduleIII_HISTIDINOL → 3 NoduleIII_PROTON + 2 NoduleIII_NADH + NoduleIII_HIS in the H. histidinol dehydrogenase, encoded by NoduleIII_MtrunA17Chr2g0292691.
- 0.25 NoduleIII_ATP [C] + NoduleIII_HIS [H] → 0.25 NoduleIII_PROTON [C] + 0.25 NoduleIII_Pi [C] + 0.25 NoduleIII_ADP [C] + NoduleIII_HIS [C]. THC HIS_1, no gene assigned.
- 0.25 NoduleIII_ATP [C] + NoduleIII_HIS [C] → 0.25 NoduleIII_PROTON [C] + 0.25 NoduleIII_Pi [C] + 0.25 NoduleIII_ADP [C] + NoduleIII_HIS [H]. THC HIS_2, no gene assigned.
- NoduleIII_WATER + NoduleIII_PYRIDOXAL_PHOSPHATE ⇌ NoduleIII_Pi + NoduleIII_PYRIDOXAL in the C. pyridoxal phosphatase, encoded by NoduleIII_MtrunA17Chr8g0389271 or NoduleIII_MtrunA17Chr8g0341701 or NoduleIII_MtrunA17Chr2g0330511.
- NoduleIII_Pi + NoduleIII_MALTOTETRAOSE ⇌ NoduleIII_GLC-1-P + NoduleIII_MALTOTRIOSE in the C. maltodextrin phosphorylase, no gene assigned.
- NoduleIII_GLC-1-P ⇌ NoduleIII_ALPHA-GLC-6-P in the C. phosphoglucomutase (glucose-cofactor), no gene assigned.
- NoduleIII_D-glucose-6-phosphate ⇌ NoduleIII_ALPHA-GLC-6-P in the C. Glucose-6-P Isomerase, encoded by NoduleIII_MtrunA17Chr6g0452201.
- NoduleIII_Pi + NoduleIII_1-4-alpha-D-Glucan ⇌ NoduleIII_GLC-1-P in the C. phosphorylase, encoded by NoduleIII_MtrunA17Chr4g0043041 or NoduleIII_MtrunA17Chr6R0023180 or NoduleIII_MtrunA17Chr6g0454401 or NoduleIII_MtrunA17Chr6g0454411 or NoduleIII_MtrunA17Chr2g0282731 or NoduleIII_MtrunA17Chr3g0103771.
- NoduleIII_MALTOSE + NoduleIII_MALTOTRIOSE ⇌ NoduleIII_GLC + NoduleIII_MALTOTETRAOSE in the C. 4-α-glucanotransferase, encoded by NoduleIII_MtrunA17Chr8g0365861 or NoduleIII_MtrunA17Chr7g0255461.
- NoduleIII_PROTON [V] + NoduleIII_GLC [C] → NoduleIII_PROTON [C] + NoduleIII_GLC [V]. TVC PROTON GLC, no gene assigned.
- NoduleIII_GLC ⇌ NoduleIII_BETA-D-FRUCTOSE in the V. glucose isomerase, encoded by NoduleIII_MtrunA17Chr4g0072851.
- NoduleIII_GLC ⇌ NoduleIII_ALPHA-GLUCOSE in the C. aldose 1-epimerase, no gene assigned.
- NoduleIII_MALTOSE ⇌ NoduleIII_ALPHA-GLUCOSE + NoduleIII_Maltodextrins in the C. 4-α-glucosyltransferase, encoded by NoduleIII_MtrunA17Chr8g0365861 or NoduleIII_MtrunA17Chr7g0255461.
- NoduleIII_WATER + 4 NoduleIII_Maltodextrins ⇌ NoduleIII_MALTOTETRAOSE in the C. Isoamylase, encoded by NoduleIII_MtrunA17Chr8g0389131.
- NoduleIII_WATER + NoduleIII_MALTOTETRAOSE → NoduleIII_GLC + NoduleIII_MALTOTRIOSE in the C. MALTET-RXN, no gene assigned.
- 0.25 NoduleIII_ATP [C] + NoduleIII_GLC [C] → 0.25 NoduleIII_PROTON [C] + 0.25 NoduleIII_Pi [C] + 0.25 NoduleIII_ADP [C] + NoduleIII_GLC [H]. THC GLC_1, no gene assigned.
- NoduleIII_GLC ⇌ NoduleIII_ALPHA-GLUCOSE in the H. aldose 1-epimerase, no gene assigned.
- 0.25 NoduleIII_ATP [C] + NoduleIII_GLC [H] → 0.25 NoduleIII_PROTON [C] + 0.25 NoduleIII_Pi [C] + 0.25 NoduleIII_ADP [C] + NoduleIII_GLC [C]. THC GLC_2, no gene assigned.
- 0.25 NoduleIII_ATP [C] + 0.75 NoduleIII_Pi [C] → 0.25 NoduleIII_PROTON [C] + 0.25 NoduleIII_ADP [C] + BacteroidIII_cpd00009 [extracellular space]. EXCT for MNXM9, no gene assigned.
- 0.25 NoduleIII_ATP [C] + BacteroidIII_cpd00009 [extracellular space] → 0.25 NoduleIII_PROTON [C] + 1.25 NoduleIII_Pi [C] + 0.25 NoduleIII_ADP [C]. EXCT rev MNXM9, no gene assigned.
- 0.25 NoduleIII_ATP [C] + NoduleIII_MALTOTRIOSE [C] → 0.25 NoduleIII_PROTON [C] + 0.25 NoduleIII_Pi [C] + 0.25 NoduleIII_ADP [C] + BacteroidIII_cpd01262 [extracellular space]. EXCT for MNXM468, no gene assigned.
- BacteroidIII_cpd00001 [cytosol] + BacteroidIII_cpd00002 [cytosol] + BacteroidIII_cpd01262 [extracellular space] → BacteroidIII_cpd00067 [cytosol] + BacteroidIII_cpd00009 [cytosol] + BacteroidIII_cpd00008 [cytosol] + BacteroidIII_cpd01262 [cytosol]. Maltotriose ABC transport, encoded by (BacteroidIII_smb20325 and BacteroidIII_smb20326 and BacteroidIII_smb20327 and BacteroidIII_smb20328) or (BacteroidIII_smc03061 and BacteroidIII_smc03062 and BacteroidIII_smc03063 and BacteroidIII_smc03065).
- BacteroidIII_cpd00001 + BacteroidIII_cpd01262 → BacteroidIII_cpd00027 + BacteroidIII_cpd00179 in the cytosol. Maltotriose hydrolase, encoded by BacteroidIII_smc03064 or BacteroidIII_smc01532.
- BacteroidIII_cpd00001 + BacteroidIII_cpd00179 → 2 BacteroidIII_cpd00027 in the cytosol. Maltose hydrolase, encoded by BacteroidIII_smc03064 or BacteroidIII_smc01532.
- BacteroidIII_cpd00179 ⇌ BacteroidIII_cpd00794 in the cytosol. Maltose alpha D glucosylmutase, encoded by BacteroidIII_smb20099.
- 0.25 NoduleIII_ATP [C] + BacteroidIII_cpd01262 [extracellular space] → 0.25 NoduleIII_PROTON [C] + 0.25 NoduleIII_Pi [C] + 0.25 NoduleIII_ADP [C] + NoduleIII_MALTOTRIOSE [C]. EXCT rev MNXM468, no gene assigned.
- 0.25 NoduleIII_ATP [C] + NoduleIII_HIS [C] → 0.25 NoduleIII_PROTON [C] + 0.25 NoduleIII_Pi [C] + 0.25 NoduleIII_ADP [C] + BacteroidIII_cpd00119 [extracellular space]. EXCT for MNXM134, no gene assigned.
- BacteroidIII_cpd00001 [cytosol] + BacteroidIII_cpd00002 [cytosol] + BacteroidIII_cpd00119 [extracellular space] → BacteroidIII_cpd00067 [cytosol] + BacteroidIII_cpd00009 [cytosol] + BacteroidIII_cpd00008 [cytosol] + BacteroidIII_cpd00119 [cytosol]. L-histidine ABC transport, encoded by (BacteroidIII_smc00672 and BacteroidIII_smc00671 and BacteroidIII_smc00670) or (BacteroidIII_smc02118 and BacteroidIII_smc02119 and BacteroidIII_smc02120 and BacteroidIII_smc02121).
- BacteroidIII_cpd00002 + BacteroidIII_cpd00119 + BacteroidIII_cpd11914 → BacteroidIII_cpd00012 + BacteroidIII_cpd00018 + BacteroidIII_cpd12228 in the cytosol. L-Histidyl-tRNA(His) synthetase, encoded by BacteroidIII_smc00919.
- BacteroidIII_cpd00119 → BacteroidIII_cpd00013 + BacteroidIII_cpd00581 in the cytosol. Histidine ammonia-lyase, encoded by BacteroidIII_smb21165 or BacteroidIII_smc00669.
- BacteroidIII_cpd02311 ⇌ BacteroidIII_cpd00001 + BacteroidIII_cpd00581 in the cytosol. Urocanate hydratase, encoded by BacteroidIII_smb21163.
- BacteroidIII_cpd00001 [cytosol] + BacteroidIII_cpd00002 [cytosol] + BacteroidIII_cpd00104 [extracellular space] → BacteroidIII_cpd00067 [cytosol] + BacteroidIII_cpd00009 [cytosol] + BacteroidIII_cpd00008 [cytosol] + BacteroidIII_cpd00104 [cytosol]. Biotin ABC transport, encoded by BacteroidIII_smc00964 and BacteroidIII_smc00963 and BacteroidIII_smc00962.
- BacteroidIII_cpd00001 [cytosol] + BacteroidIII_cpd00002 [cytosol] + BacteroidIII_cpd00048 [extracellular space] → BacteroidIII_cpd00067 [cytosol] + BacteroidIII_cpd00009 [cytosol] + BacteroidIII_cpd00008 [cytosol] + BacteroidIII_cpd00048 [cytosol]. SO4 (sulfate) ABC transport, encoded by BacteroidIII_smb21132 and (BacteroidIII_smb21130 or BacteroidIII_sma2067) and (BacteroidIII_sma2069 or BacteroidIII_smb21133) and BacteroidIII_smb21131.
- BacteroidIII_cpd00001 [cytosol] + BacteroidIII_cpd00002 [cytosol] + BacteroidIII_cpd00076 [extracellular space] → BacteroidIII_cpd00067 [cytosol] + BacteroidIII_cpd00009 [cytosol] + BacteroidIII_cpd00008 [cytosol] + BacteroidIII_cpd00076 [cytosol]. Sucrose ABC transport, encoded by (BacteroidIII_smb20325 and BacteroidIII_smb20326 and BacteroidIII_smb20327 and BacteroidIII_smb20328) or (BacteroidIII_smc03061 and BacteroidIII_smc03062 and BacteroidIII_smc03063 and BacteroidIII_smc03065).
- BacteroidIII_cpd00001 + BacteroidIII_cpd00382 ⇌ BacteroidIII_cpd00076 + BacteroidIII_cpd00108 in the cytosol. Raffinose galactohydrolase, encoded by BacteroidIII_smb21648 or BacteroidIII_smb21643.
- BacteroidIII_cpd00001 + BacteroidIII_cpd01133 ⇌ BacteroidIII_cpd00108 + BacteroidIII_cpd00382 in the cytosol. Stachyose galactohydrolase, encoded by BacteroidIII_smb21648 or BacteroidIII_smb21643.
- BacteroidIII_cpd00001 + BacteroidIII_cpd00002 → BacteroidIII_cpd00067 + BacteroidIII_cpd00009 + BacteroidIII_cpd00008 in the cytosol. NGAM reaction, no gene assigned.
- BacteroidIII_cpd00001 + BacteroidIII_cpd02311 → BacteroidIII_cpd00344 in the cytosol. Imidazolonepropionase, encoded by BacteroidIII_smb21166.
- BacteroidIII_cpd00292 ⇌ BacteroidIII_cpd00001 + BacteroidIII_cpd02068 in the cytosol. (S)-3-Hydroxy-3-methylglutaryl-CoA hydro-lyase, encoded by BacteroidIII_smb21126.
- BacteroidIII_cpd00001 + BacteroidIII_cpd02187 ⇌ BacteroidIII_cpd03572 in the cytosol. 3-hydroxyisobutyryl-CoA hydrolase   1, encoded by BacteroidIII_smc01153.
- BacteroidIII_cpd00001 + BacteroidIII_cpd03572 → BacteroidIII_cpd00067 + BacteroidIII_cpd00010 + BacteroidIII_cpd00876 in the cytosol. 3-hydroxyisobutyryl-CoA hydrolase   1, encoded by BacteroidIII_smb20752.
- BacteroidIII_cpd02691 ⇌ BacteroidIII_cpd00001 + BacteroidIII_cpd02125 in the cytosol. 3-hydroxymethylbutyryl-CoA hydrolase   1, encoded by BacteroidIII_smc01153.
- BacteroidIII_cpd00001 + BacteroidIII_cpd00053 → BacteroidIII_cpd00023 + BacteroidIII_cpd00013 in the cytosol. L-glutamine amidohydrolase, encoded by BacteroidIII_smc00486.
- BacteroidIII_cpd00001 + BacteroidIII_cpd00288 → BacteroidIII_cpd00072 + BacteroidIII_cpd00013 in the cytosol. D-Glucosamine-6-phosphate ketol isomerase, encoded by BacteroidIII_smc02877.
- BacteroidIII_cpd00235 ⇌ BacteroidIII_cpd00072 in the cytosol. Mannose-6-phosphate isomerase, encoded by BacteroidIII_smc03111.
- BacteroidIII_cpd00079 ⇌ BacteroidIII_cpd00072 in the cytosol. D Glucose 6 phosphate ketol isomerase, encoded by BacteroidIII_smc02042.
- BacteroidIII_cpd00001 + BacteroidIII_cpd02631 → BacteroidIII_cpd16540 in the cytosol. THcHDO hydrolase, encoded by BacteroidIII_smc01166.
- BacteroidIII_cpd16540 ⇌ BacteroidIII_cpd04242 in the cytosol. 5-deoxy-D-glucuronate aldose-ketose-isomerase, encoded by BacteroidIII_smc00432.
- BacteroidIII_cpd00001 + BacteroidIII_cpd23713 → BacteroidIII_cpd00067 + BacteroidIII_cpd00020 + BacteroidIII_cpd00159 in the cytosol. 2,4-diketo-3-deoxy-L-fuconate hydrolase, encoded by BacteroidIII_smb21112.
- BacteroidIII_cpd00001 + BacteroidIII_cpd00349 → BacteroidIII_cpd00009 + BacteroidIII_cpd00238 in the cytosol. Sedoheptulose 1,7-bisphosphate 1-phosphohydrolase, encoded by BacteroidIII_smb20202.
- BacteroidIII_cpd00001 + BacteroidIII_cpd00201 → BacteroidIII_cpd00067 + BacteroidIII_cpd00087 + BacteroidIII_cpd00047 in the cytosol. 10 Formyltetrahydrofolate amidohydrolase, encoded by BacteroidIII_smc04154.
- BacteroidIII_cpd00001 + BacteroidIII_cpd00007 + BacteroidIII_cpdNMLP ⇌ BacteroidIII_cpd00129 + BacteroidIII_cpd00025 + BacteroidIII_cpd00055 in the cytosol. N-methyl-L-proline N-demethylation, encoded by BacteroidIII_smb21570.
- BacteroidIII_cpd00002 + BacteroidIII_cpd00129 + BacteroidIII_cpd11920 → BacteroidIII_cpd00012 + BacteroidIII_cpd00018 + BacteroidIII_cpd12164 in the cytosol. L-Prolyl-tRNA(Pro) synthetase, encoded by BacteroidIII_smc01934.
- BacteroidIII_cpd00001 + BacteroidIII_cpd11476 → BacteroidIII_cpd00067 + BacteroidIII_cpd11493 + BacteroidIII_cpd00214 in the cytosol. Hexadecanoyl-ACP hydrolase, encoded by BacteroidIII_BacteroidIII_Unknown_29.
- BacteroidIII_cpd00001 + BacteroidIII_cpd03126 ⇌ BacteroidIII_cpd03113 in the cytosol. trans-Hexadec-2-enoyl-CoA hydratase, encoded by BacteroidIII_smc02227.
- BacteroidIII_cpd00001 + BacteroidIII_cpd03127 ⇌ BacteroidIII_cpd03115 in the cytosol. trans-Tetradec-2-enoyl-CoA hydratase, encoded by BacteroidIII_smc02227.
- BacteroidIII_cpd00001 + BacteroidIII_cpd02060 ⇌ BacteroidIII_cpd03116 in the cytosol. 2-trans-Dodecenoyl-CoA hydratase, encoded by BacteroidIII_smc02227.
- BacteroidIII_cpd00001 + BacteroidIII_cpd03129 ⇌ BacteroidIII_cpd03118 in the cytosol. trans-Dec-2-enoyl-CoA hydratase, encoded by BacteroidIII_smc02227.
- BacteroidIII_cpd00001 + BacteroidIII_cpd03130 ⇌ BacteroidIII_cpd03120 in the cytosol. trans-Oct-2-enoyl-CoA hydratase, encoded by BacteroidIII_smc02227.
- BacteroidIII_cpd00001 + BacteroidIII_cpd03125 ⇌ BacteroidIII_cpd03122 in the cytosol. trans-Hex-2-enoyl-CoA hydratase, encoded by BacteroidIII_smc02227.
- BacteroidIII_cpd00001 + BacteroidIII_cpd00673 → BacteroidIII_cpd00067 + BacteroidIII_cpd03034 in the cytosol. 5 6-Dihydrothymine deaminase, encoded by BacteroidIII_smc01821.
- BacteroidIII_cpd00001 + BacteroidIII_cpd00114 → BacteroidIII_cpd00009 + BacteroidIII_cpd00246 in the cytosol. IMP phosphatase, encoded by BacteroidIII_smc04018 and BacteroidIII_smc02063.
- BacteroidIII_cpd00001 + BacteroidIII_cpd00296 → BacteroidIII_cpd00009 + BacteroidIII_cpd00277 in the cytosol. dGMP phosphatase, encoded by BacteroidIII_smc04018 and BacteroidIII_smc02063.
- BacteroidIII_cpd00001 + BacteroidIII_cpd00311 → BacteroidIII_cpd00105 + BacteroidIII_cpd00207 in the cytosol. Guanosine ribohydrolase, encoded by BacteroidIII_smc03175 or BacteroidIII_smc01105 or BacteroidIII_smb21277.
- BacteroidIII_cpd00001 + BacteroidIII_cpd00497 → BacteroidIII_cpd00009 + BacteroidIII_cpd01217 in the cytosol. XMP phosphatase, encoded by BacteroidIII_smc04018 and BacteroidIII_smc02063.
- BacteroidIII_cpd00001 + BacteroidIII_cpd01217 → BacteroidIII_cpd00105 + BacteroidIII_cpd00309 in the cytosol. Xanthosine ribohydrolase, encoded by BacteroidIII_smc03175 or BacteroidIII_smc01105 or BacteroidIII_smb21277.
- 2 BacteroidIII_cpd00001 + BacteroidIII_cpd00007 + BacteroidIII_cpd00300 → BacteroidIII_cpd00011 + BacteroidIII_cpd00025 + BacteroidIII_cpd01092 in the cytosol. Uricase, encoded by BacteroidIII_smc01534.
- BacteroidIII_cpd00001 + BacteroidIII_cpd11474 → BacteroidIII_cpd00067 + BacteroidIII_cpd11493 + BacteroidIII_cpd01107 in the cytosol. Decanoyl-ACP hydrolase, encoded by BacteroidIII_BacteroidIII_Unknown_35.